# Selenocompound metabolism - Geobacillus sp. LC300
KEGG pathway gel00450
Organism: Geobacillus sp. LC300 (Prokaryotes > Bacteria > Bacilli > Geobacillus)
Derived from the reference map by orthology, which does not show that the pathway is active here.
Only part of this genome's gene assignments is listed here.
Class: Metabolism > Metabolism of other amino acids

Reactions
  L-Selenocysteine => L-Alanine + Hydrogen selenide. L-Selenocysteine + Reduced acceptor <=> Hydrogen selenide + L-Alanine + Acceptor (R03599, EC 4.4.1.16). Catalysed by cysteine desulfurase / selenocysteine lyase: IB49_07070.
  Selenate => Adenylyl selenate. ATP + Selenate <=> Diphosphate + Adenylyl selenate (R04929, EC 2.7.7.4). Catalysed by sulfate adenylyltransferase: sat (IB49_12600).
  L-Selenocysteine => L-Selenocystathionine. O-Phosphorylhomoserine + L-Selenocysteine <=> L-Selenocystathionine + Orthophosphate (R04944, EC 2.5.1.48). Catalysed by cystathionine gamma-synthase: IB49_14655.
  L-Selenocystathionine => Selenohomocysteine. L-Selenocystathionine + H2O <=> Selenohomocysteine + Ammonia + Pyruvate (R04941, EC 4.4.1.13). Catalysed by cysteine-S-conjugate beta-lyase: IB49_14660; cysteine-S-conjugate beta-lyase: IB49_06650.
  Selenohomocysteine => L-Selenomethionine. Selenohomocysteine + 5-Methyltetrahydropteroyltri-L-glutamate <=> L-Selenomethionine + Tetrahydropteroyltri-L-glutamate (R09365, EC 2.1.1.13). Catalysed by 5-methyltetrahydrofolate--homocysteine methyltransferase: IB49_13855; methionine synthase / methylenetetrahydrofolate reductase (NADH): IB49_13860.
  L-Selenomethionine => Selenomethionyl-tRNA(Met). ATP + L-Selenomethionine + tRNA(Met) <=> AMP + Diphosphate + Selenomethionyl-tRNA(Met) (R04773, EC 6.1.1.10). Catalysed by methionyl-tRNA synthetase: IB49_10355.
  L-Selenocysteine => L-Selenocystathionine. O-Succinyl-L-homoserine + L-Selenocysteine <=> L-Selenocystathionine + Succinate (R04946, EC 2.5.1.48). Catalysed by cystathionine gamma-synthase: IB49_14655.
  Selenite => Hydrogen selenide. Hydrogen selenide + 3 NADP+ + 3 H2O <=> Selenite + 3 NADPH + 5 H+ (R03596, EC 1.8.1.9). Catalysed by thioredoxin reductase (NADPH): IB49_07485.
  Methylselenic acid => Methaneselenol. 2 NADPH + 2 H+ + Methylselenic acid <=> 2 NADP+ + 2 H2O + Methaneselenol (R09372, EC 1.8.1.9). Catalysed by thioredoxin reductase (NADPH): IB49_07485.
